# Cardiolipin Biosynthesis CL(18:0/18:2(9Z,12Z)/18:1(9Z)/18:1(9Z)) (SMP0028218, PW029095)

Organism: Homo sapiens
Category: Metabolite Pathway / Metabolic

## Summary
Cardiolipin (CL) is an important component of the inner mitochondrial membrane where it constitutes about 20% of the total lipid composition. It is essential for the optimal function of numerous enzymes that are involved in mitochondrial energy metabolism. (Wikipedia) Cardiolipin biosynthesis occurs mainly in the mitochondria, but there also exists an alternative synthesis route for CDP-diacylglycerol that takes place in the endoplasmic reticulum. This second route may supplement this pathway. All membrane-localized enzymes are coloured dark green in the image. First, dihydroxyacetone phosphate (or glycerone phosphate) from glycolysis is used by the cytosolic enzyme glycerol-3-phosphate dehydrogenase [NAD(+)] to synthesize sn-glycerol 3-phosphate. Second, the mitochondrial outer membrane enzyme glycerol-3-phosphate acyltransferase esterifies an acyl-group to the sn-1 position of sn-glycerol 3-phosphate to form 1-acyl-sn-glycerol 3-phosphate (lysophosphatidic acid or LPA). Third, the enzyme 1-acyl-sn-glycerol-3-phosphate acyltransferase converts LPA into phosphatidic acid (PA or 1,2-diacyl-sn-glycerol 3-phosphate) by esterifying an acyl-group to the sn-2 position of the glycerol backbone. PA is then transferred to the inner mitochondrial membrane to continue cardiolipin synthesis. Fourth, magnesium-dependent phosphatidate cytidylyltransferase catalyzes the conversion of PA into CDP-diacylglycerol. Fifth, CDP-diacylglycerol--glycerol-3-phosphate 3-phosphatidyltransferase synthesizes phosphatidylglycerophosphate (PGP). Sixth, phosphatidylglycerophosphatase and protein-tyrosine phosphatase dephosphorylates PGP to form phosphatidylglycerol (PG). Last, cardiolipin synthase catalyzes the synthesis of cardiolipin by transferring a phosphatidyl group from a second CDP-diacylglycerol to PG. It requires a divalent metal cation cofactor.

## Proteins
Phosphatidate cytidylyltransferase 2 (CDS2, O95674); Cardiolipin synthase (CRLS1, Q9UJA2); CDP-diacylglycerol--glycerol-3-phosphate 3-phosphatidyltransferase, mitochondrial (PGS1, Q32NB8); Glycerol-3-phosphate acyltransferase 1, mitochondrial (GPAM, Q9HCL2); Glycerol-3-phosphate dehydrogenase [NAD(+)], cytoplasmic (GPD1, P21695); Phosphatidylglycerophosphatase and protein-tyrosine phosphatase 1 (PTPMT1, Q8WUK0); 1-acyl-sn-glycerol-3-phosphate acyltransferase epsilon (AGPAT5, Q9NUQ2)

## Metabolites
CDP-DG(18:0/18:2(9Z,12Z)); CDP-DG(18:1(9Z)/18:1(9Z)); CL(18:0/18:2(9Z,12Z)/18:1(9Z)/18:1(9Z)); Coenzyme A; Cytidine monophosphate; Cytidine triphosphate; Dihydroxyacetone phosphate; Glycerol 3-phosphate; Hydrogen Ion; LPA(18:0/0:0); Linoleoyl-CoA; NAD; NADH; PA(18:0/18:2(9Z,12Z)); PG(18:0/18:2(9Z,12Z)); PGP(18:0/18:2(9Z,12Z)); Phosphate; Pyrophosphate; Stearoyl-CoA; Water

## Reactions
1. NADH + Dihydroxyacetone phosphate + Hydrogen Ion => NAD + Glycerol 3-phosphate; enzyme: Glycerol-3-phosphate dehydrogenase [NAD(+)], cytoplasmic (GPD1)
2. Stearoyl-CoA + Glycerol 3-phosphate => Coenzyme A + LPA(18:0/0:0); enzyme: Glycerol-3-phosphate acyltransferase 1, mitochondrial (GPAM)
3. Linoleoyl-CoA + LPA(18:0/0:0) => Coenzyme A + PA(18:0/18:2(9Z,12Z)); enzyme: 1-acyl-sn-glycerol-3-phosphate acyltransferase epsilon (AGPAT5)
4. Cytidine triphosphate + PA(18:0/18:2(9Z,12Z)) => CDP-DG(18:0/18:2(9Z,12Z)) + Pyrophosphate; enzyme: Phosphatidate cytidylyltransferase 2 (CDS2); EC 2.7.7.41
5. CDP-DG(18:0/18:2(9Z,12Z)) + Glycerol 3-phosphate => Cytidine monophosphate + PGP(18:0/18:2(9Z,12Z)); enzyme: CDP-diacylglycerol--glycerol-3-phosphate 3-phosphatidyltransferase, mitochondrial (PGS1); EC 2.7.8.5
6. Water + PGP(18:0/18:2(9Z,12Z)) => PG(18:0/18:2(9Z,12Z)) + Phosphate; enzyme: Phosphatidylglycerophosphatase and protein-tyrosine phosphatase 1 (PTPMT1)
7. PG(18:0/18:2(9Z,12Z)) + CDP-DG(18:1(9Z)/18:1(9Z)) => Cytidine monophosphate + CL(18:0/18:2(9Z,12Z)/18:1(9Z)/18:1(9Z)); enzyme: Cardiolipin synthase (CRLS1)

## Linked pathways
Glycolysis via Dihydroxyacetone phosphate

## References
PMID 16678169, PMID 21173190, PMID 22409430, PMID 18238778, PMID 16460752, PMID 24549054, PMID 7772607, PMID 14702039, PMID 17974005